. (ModelSEED/MicrobiomeNotebooks): Valine, leucine and isoleucine biosynthesis
Organism: an organism or community that the file does not name
13 reactions and 11 genes.
The model file names no subsystems; reactions are grouped by the subsystem or pathway that their identifiers have in BiGG, VMH, KEGG or MetaCyc, so a group may be only a fragment of its pathway.

- NADP + 2,3-Dihydroxy-3-methylvalerate <=> NADPH + H+ + (R)-3-Hydroxy-3-methyl-2-oxopentanoate in the cytosol. (R)-2,3-Dihydroxy-3-methylpentanoate:NADP+ oxidoreductase (isomerizing) (EC 1.1.1.86), encoded by BGDBBA_09485 or BGDBBA_09485 or BGDBBA_09485.
- 2-Aceto-2-hydroxybutanoate <=> (R)-3-Hydroxy-3-methyl-2-oxopentanoate in the cytosol. (S)-2-Aceto-2-hydroxybutanoate:NADP+ oxidoreductase (isomerizing) (EC 1.1.1.86, 5.4.99.3), encoded by BGDBBA_09485 or BGDBBA_09485 or BGDBBA_09485.
- 3-Isopropylmalate <=> H2O + 2-Isopropylmaleate in the cytosol. 3-Isopropylmalate hydro-lyase (EC 4.2.1.33), encoded by BGDBBA_07540 and BGDBBA_07535.
- 2-Isopropylmalate <=> H2O + 2-Isopropylmaleate in the cytosol. 2-Isopropylmalate hydro-lyase (EC 4.2.1.33), encoded by BGDBBA_07540 or BGDBBA_07535.
- NAD + 3-Isopropylmalate <=> NADH + H+ + 2-isopropyl-3-oxosuccinate in the cytosol. 3-Isopropylmalate:NAD+ oxidoreductase (EC 1.1.1.85), encoded by BGDBBA_07545.
- H+ + 2-isopropyl-3-oxosuccinate => CO2 + 4MOP in the cytosol. 2-Oxo-4-methyl-3-carboxypentanoate decarboxylation, no gene assigned.
- 2,3-Dihydroxy-3-methylvalerate => H2O + 3MOP in the cytosol. (R)-2,3-Dihydroxy-3-methylpentanoate hydro-lyase (EC 4.2.1.9), encoded by BGDBBA_07550.
- NADH + CO2 + 2-Oxobutyrate <=> NAD + D-erythro-3-Methylmalate in the cytosol. (2R,3S)-3-methylmalate:NAD+ oxidoreductase (EC 1.1.1.85), encoded by BGDBBA_07545.
- NADP + 2,3-Dihydroxy-isovalerate <=> NADPH + H+ + 2-Oxo-3-hydroxyisovalerate in the cytosol. (R)-2,3-Dihydroxy-3-methylbutanoate:NADP+ oxidoreductase (isomerizing) (EC 1.1.1.86), encoded by BGDBBA_09485 or BGDBBA_09485 or BGDBBA_09485.
- Pyruvate + H+ + 2-Oxobutyrate => CO2 + 2-Aceto-2-hydroxybutanoate in the cytosol. pyruvate:2-oxobutanoate acetaldehydetransferase (decarboxylating) (EC 2.2.1.6), encoded by (BGDBBA_09490 or BGDBBA_09550) and (BGDBBA_07555 or BGDBBA_09555).
- 2 Pyruvate + H+ => CO2 + (2S)-2-hydroxy-2-methyl-3-oxobutanoate in the cytosol. pyruvate:pyruvate acetaldehydetransferase (decarboxylating) (EC 2.2.1.6, 4.1.3.18), encoded by (BGDBBA_09490 or BGDBBA_09550) and (BGDBBA_07555 or BGDBBA_09555).
- (2R)-2,3-dihydroxy-3-methylbutanoate => H2O + 3-Methyl-2-oxobutanoate in the cytosol. (R)-2,3-Dihydroxy-3-methylbutanoate hydro-lyase (EC 4.2.1.9), encoded by BGDBBA_07550.
- H2O + Acetyl-CoA + 3-Methyl-2-oxobutanoate => CoA + H+ + 2-Isopropylmalate in the cytosol. acetyl-CoA:3-methyl-2-oxobutanoate C-acetyltransferase (thioester-hydrolysing, carboxymethyl-forming) (EC 2.3.3.13, 4.1.3.12), encoded by BGDBBA_08250 or BGDBBA_12010.